Glycine, serine and threonine metabolism in Yarrowia lipolytica
Subsystem of v4.1.2 (JBiaggi/GECKO), a genome-scale metabolic model of Yarrowia lipolytica. It holds 58 reactions and 33 genes.

reaction | equation | compartment | EC | gene rule | PMID
y000069: 4-hydroxy-L-threonine synthase | 20.9355 prot_Q6C0N3 + 4-(phosphonooxy)-L-threonine + H2O -> 4-hydroxy-L-threonine + phosphate | cytoplasm | 4.2.3.1 | YALI0F23221g | 8082795
y000215: aspartate kinase | 0.0670277 prot_Q6C9F1 + ATP + L-aspartate -> 4-phospho-L-aspartate + ADP | cytoplasm | 2.7.2.4 | YALI0D11704g | 9315655
y000219: aspartate-semialdehyde dehydrogenase | 1.50397 prot_Q6C968 + 4-phospho-L-aspartate + H+ + NADPH -> L-aspartate 4-semialdehyde + NADP(+) + phosphate | cytoplasm | 1.2.1.11 | YALI0D13596g | 2570346
y000546: homoserine dehydrogenase (NADH) | 0.297564 prot_Q6CAP2 + H+ + L-aspartate 4-semialdehyde + NADH -> L-homoserine + NAD | cytoplasm | 1.1.1.3 | YALI0D01089g | 8500624, 11341914
y000548: homoserine kinase | 0.260022 prot_Q6C1T8 + ATP + L-homoserine -> ADP + H+ + O-phospho-L-homoserine | cytoplasm | 2.7.1.39 | YALI0F13453g | 8973190
y001041: threonine synthase | 0.00379405 prot_Q6C0N3 + H2O + O-phospho-L-homoserine -> L-threonine + phosphate | cytoplasm | 4.2.3.1 | YALI0F23221g | 8082795
y000692: L-threonine deaminase | 0.919921 prot_Q6C6D8 + L-threonine -> 2-oxobutanoate + ammonium | cytoplasm | 4.3.1.17, 4.3.1.19 | YALI0E10307g | 1628804
y001040: threonine aldolase | 0.250917 prot_Q6CG81 + L-threonine -> acetaldehyde + L-glycine | cytoplasm | 4.1.2.48 | YALI0A21417g | 9151955
y000502_REV_EXP_1: glycine hydroxymethyltransferase (reversible) | 27.1984 prot_Q6C859 + 5,10-methylenetetrahydrofolate + H2O + L-glycine -> L-serine + THF | cytoplasm | 2.1.2.1 | YALI0D22484g | 8852837
y000309: cystathionine beta-synthase | 0.750388 prot_Q6C6J2 + L-homocysteine + L-serine -> H2O + L-cystathionine | cytoplasm | 4.2.1.22 | YALI0E09108g | 10766767
y000310_EXP_1: cystathionine g-lyase | 0.5304 prot_Q6CAR4 + H2O + L-cystathionine -> 2-oxobutanoate + ammonium + L-cysteine | cytoplasm | 4.4.1.1 | YALI0D00605g | 1577698
y000815_EXP_1: O-succinylhomoserine lyase (L-cysteine) | 0.190688 prot_Q6CAR4 + L-cysteine + O-succinyl-L-homoserine -> H+ + L-cystathionine + succinate | cytoplasm | 4.4.1.1 | YALI0D00605g | 8511969
y000310_EXP_2: cystathionine g-lyase | 0.657529 prot_Q6C2Q9 + H2O + L-cystathionine -> 2-oxobutanoate + ammonium + L-cysteine | cytoplasm | 4.4.1.1 | YALI0F05874g | 1577698
y000815_EXP_2: O-succinylhomoserine lyase (L-cysteine) | 0.293138 prot_Q6C2Q9 + L-cysteine + O-succinyl-L-homoserine -> H+ + L-cystathionine + succinate | cytoplasm | 4.4.1.1 | YALI0F05874g | 8511969
y000815_REV_EXP_1: O-succinylhomoserine lyase (L-cysteine) (reversible) | 0.491772 prot_Q6CAR4 + H+ + L-cystathionine + succinate -> L-cysteine + O-succinyl-L-homoserine | cytoplasm | 4.4.1.1 | YALI0D00605g | 8511969
y000815_REV_EXP_2: O-succinylhomoserine lyase (L-cysteine) (reversible) | 0.649307 prot_Q6C2Q9 + H+ + L-cystathionine + succinate -> L-cysteine + O-succinyl-L-homoserine | cytoplasm | 4.4.1.1 | YALI0F05874g | 8511969
y000502_EXP_1: glycine hydroxymethyltransferase | 0.0230039 prot_Q6C859 + L-serine + THF -> 5,10-methylenetetrahydrofolate + H2O + L-glycine | cytoplasm | 2.1.2.1 | YALI0D22484g | 8852837
y000502_REV_EXP_2: glycine hydroxymethyltransferase (reversible) | 5.85012 prot_Q6C5P5 + 5,10-methylenetetrahydrofolate + H2O + L-glycine -> L-serine + THF | cytoplasm | 2.1.2.1 | YALI0E16346g | 8852837
y000502_EXP_2: glycine hydroxymethyltransferase | 0.0224379 prot_Q6C5P5 + L-serine + THF -> 5,10-methylenetetrahydrofolate + H2O + L-glycine | cytoplasm | 2.1.2.1 | YALI0E16346g | 8852837
y300066_REV: L-Serine:glyoxylate aminotransferase (reversible) | hydroxypyruvate + 0.477128 prot_Q6C5N1 + L-glycine -> glyoxylate + L-serine | cytoplasm | 2.6.1.45 | YALI0E16643g | -
y000156: alanine glyoxylate aminotransferase | 0.0866942 prot_Q6C5N1 + glyoxylate + L-alanine -> L-glycine + pyruvate | cytoplasm | 2.6.1.44 | YALI0E16643g | -
y300065: L-Serine:pyruvate aminotransferase | 0.864001 prot_Q6C5N1 + L-serine + pyruvate -> hydroxypyruvate + L-alanine | cytoplasm | 2.6.1.51 | YALI0E16643g | -
y300065_REV: L-Serine:pyruvate aminotransferase (reversible) | hydroxypyruvate + 0.0866942 prot_Q6C5N1 + L-alanine -> L-serine + pyruvate | cytoplasm | 2.6.1.51 | YALI0E16643g | -
y000689: L-serine deaminase | 0.0165114 prot_Q6C6D8 + L-serine -> ammonium + pyruvate | cytoplasm | 4.3.1.17, 4.3.1.19 | YALI0E10307g | 2194168
y000690: L-serine dehydrogenase | 0.740808 prot_Q6CCQ8 + L-serine + NADP(+) -> H+ + L-alpha-formylglycine + NADPH | cytoplasm | 1.1.1.381 | YALI0C07414g | 12535615
y001055: tryptophan synthase (indoleglycerol phosphate) | 0.426928 prot_Q6C0G7 + 1-C-(indol-3-yl)glycerol 3-phosphate + L-serine -> glyceraldehyde 3-phosphate + H2O + L-tryptophan | cytoplasm | 4.2.1.20 | YALI0F24893g | 6342605
y300066: L-Serine:glyoxylate aminotransferase | 0.100504 prot_Q6C5N1 + glyoxylate + L-serine -> hydroxypyruvate + L-glycine | cytoplasm | 2.6.1.45 | YALI0E16643g | -
y300067: serine racemase | 2.23098 prot_Q6CE17 + L-serine -> D-serine | cytoplasm | 5.1.1.18 | YALI0B19360g | -
y300067_REV: serine racemase (reversible) | D-serine + 2.23098 prot_Q6CE17 -> L-serine | cytoplasm | 5.1.1.18 | YALI0B19360g | -
y000547: homoserine dehydrogenase (NADP) | 0.297564 prot_Q6CAP2 + H+ + L-aspartate 4-semialdehyde + NADPH -> L-homoserine + NADP(+) | cytoplasm | 1.1.1.3 | YALI0D01089g | 8500624
y000676: L-allo-threonine dehydrogenase | 6.95416 prot_Q6CCQ8 + L-allothreonine + NADP(+) -> H+ + L-2-amino-3-oxobutanoate + NADPH | cytoplasm | 1.1.1.381 | YALI0C07414g | 12535615
y000676_REV: L-allo-threonine dehydrogenase (reversible) | 3.42967 prot_Q6CCQ8 + H+ + L-2-amino-3-oxobutanoate + NADPH -> L-allothreonine + NADP(+) | cytoplasm | 1.1.1.381 | YALI0C07414g | 12535615
y000675: L-allo-threonine aldolase | 10.5037 prot_Q6CG81 + L-allothreonine -> acetaldehyde + L-glycine | cytoplasm | 4.1.2.48 | YALI0A21417g | 9151955
y000693: L-threonine deaminase | 1.85515 prot_Q6CAI4 [cytoplasm] + L-threonine [mitochondrion] -> 2-oxobutanoate [mitochondrion] + ammonium [mitochondrion] | several | 4.3.1.19 | YALI0D02497g | 3289762
y000961: pyruvate dehydrogenase | 0.0248965 prot_Q6C0Y7 [cytoplasm] + 0.0205721 prot_Q6C4G4 [cytoplasm] + 0.0261443 prot_Q6C812 [cytoplasm] + 0.0303406 prot_Q6C8C6 [cytoplasm] + 0.0250149 prot_Q6CF67 [cytoplasm] + CoA [mitochondrion] + NAD [mitochondrion] + pyruvate [mitochondrion] -> acetyl-CoA [mitochondrion] + CO2 [mitochondrion] + NADH [mitochondrion] | several | 1.2.4.1, 1.8.1.4, 2.3.1.12 | YALI0E27005g and YALI0F20702g and YALI0D20768g and YALI0B09845g and YALI0D23683g | 8433986
y001030: tetrahydrofolate aminomethyltransferase | 0.854835 prot_Q6C340 [cytoplasm] + 0.369917 prot_Q6C7J7 [cytoplasm] + 1.03155 prot_Q6C8C6 [cytoplasm] + 2.11052 prot_Q6CHE0 [cytoplasm] + 5,10-methenyl-THF [mitochondrion] + H2O [mitochondrion] -> 5-formyltetrahydrofolic acid [mitochondrion] + H+ [mitochondrion] | several | 1.4.4.2, 1.8.1.4, 2.1.2.10 | YALI0E00242g and YALI0F02849g and YALI0D20768g and YALI0A09856g | -
y002126: sedoheptulose bisphosphatase | 1.82646 prot_Q6C9Q2 + sedoheptulose 1,7-bisphosphate -> phosphate + sedoheptulose 7-phosphate | cytoplasm | 3.1.3.37 | YALI0D09229g | 21663798, 22672422
y000081: 5-aminolevulinate synthase | 25.8515 prot_Q6CCW0 [cytoplasm] + H+ [mitochondrion] + L-glycine [mitochondrion] + succinyl-CoA [mitochondrion] -> 5-aminolevulinate [mitochondrion] + CO2 [mitochondrion] + CoA [mitochondrion] | several | 2.3.1.37 | YALI0C06083g | -
y000356: diphosphoglyceromutase | 6.32824 prot_Q6CFX7 + 1,3-bisphospho-D-glycerate -> 2,3-bisphospho-D-glyceric acid + H+ | cytoplasm | 5.4.2.11 | YALI0B02728g | 6313356
y000356_REV: diphosphoglyceromutase (reversible) | 1.39512 prot_Q6CFX7 + 2,3-bisphospho-D-glyceric acid + H+ -> 1,3-bisphospho-D-glycerate | cytoplasm | 5.4.2.11 | YALI0B02728g | 6313356
y000501: glycine cleavage system | 3.34138 prot_Q6C340 [cytoplasm] + 1.44593 prot_Q6C7J7 [cytoplasm] + 4.03215 prot_Q6C8C6 [cytoplasm] + 8.24963 prot_Q6CHE0 [cytoplasm] + L-glycine [mitochondrion] + NAD [mitochondrion] + THF [mitochondrion] -> 5,10-methylenetetrahydrofolate [mitochondrion] + ammonium [mitochondrion] + CO2 [mitochondrion] + NADH [mitochondrion] | several | 1.4.4.2, 1.8.1.4, 2.1.2.10 | YALI0E00242g and YALI0F02849g and YALI0D20768g and YALI0A09856g | -
y000503_REV_EXP_1: glycine hydroxymethyltransferase (reversible) | 27.1984 prot_Q6C859 [cytoplasm] + 5,10-methylenetetrahydrofolate [mitochondrion] + H2O [mitochondrion] + L-glycine [mitochondrion] -> L-serine [mitochondrion] + THF [mitochondrion] | several | 2.1.2.1 | YALI0D22484g | 22672422, 8852837
y000503_EXP_1: glycine hydroxymethyltransferase | 0.0230039 prot_Q6C859 [cytoplasm] + L-serine [mitochondrion] + THF [mitochondrion] -> 5,10-methylenetetrahydrofolate [mitochondrion] + H2O [mitochondrion] + L-glycine [mitochondrion] | several | 2.1.2.1 | YALI0D22484g | 22672422, 8852837
y000503_REV_EXP_2: glycine hydroxymethyltransferase (reversible) | 5.85012 prot_Q6C5P5 [cytoplasm] + 5,10-methylenetetrahydrofolate [mitochondrion] + H2O [mitochondrion] + L-glycine [mitochondrion] -> L-serine [mitochondrion] + THF [mitochondrion] | several | 2.1.2.1 | YALI0E16346g | 22672422, 8852837
y000503_EXP_2: glycine hydroxymethyltransferase | 0.0224379 prot_Q6C5P5 [cytoplasm] + L-serine [mitochondrion] + THF [mitochondrion] -> 5,10-methylenetetrahydrofolate [mitochondrion] + H2O [mitochondrion] + L-glycine [mitochondrion] | several | 2.1.2.1 | YALI0E16346g | 22672422, 8852837
y000504: glycine-cleavage complex (lipoamide) | 0.0188281 prot_Q6C340 [cytoplasm] + 0.00814758 prot_Q6C7J7 [cytoplasm] + 0.0227204 prot_Q6C8C6 [cytoplasm] + 0.0464852 prot_Q6CHE0 [cytoplasm] + H+ [mitochondrion] + L-glycine [mitochondrion] + lipoamide [mitochondrion] -> CO2 [mitochondrion] + S(8)-aminomethyldihydrolipoamide [mitochondrion] | several | 1.4.4.2, 1.8.1.4, 2.1.2.10 | YALI0E00242g and YALI0F02849g and YALI0D20768g and YALI0A09856g | -
y000509: glycine-cleavage system (lipoamide) | 0.702061 prot_Q6C340 [cytoplasm] + 0.303806 prot_Q6C7J7 [cytoplasm] + 0.847197 prot_Q6C8C6 [cytoplasm] + 1.73334 prot_Q6CHE0 [cytoplasm] + S(8)-aminomethyldihydrolipoamide [mitochondrion] + THF [mitochondrion] -> 5,10-methylenetetrahydrofolate [mitochondrion] + ammonium [mitochondrion] + dihydrolipoamide [mitochondrion] | several | 1.4.4.2, 1.8.1.4, 2.1.2.10 | YALI0E00242g and YALI0F02849g and YALI0D20768g and YALI0A09856g | -
y000505: glycine-cleavage complex (lipoamide) | 0.0135923 prot_Q6C340 [cytoplasm] + 0.00588184 prot_Q6C7J7 [cytoplasm] + 0.0164022 prot_Q6C8C6 [cytoplasm] + 0.0335583 prot_Q6CHE0 [cytoplasm] + dihydrolipoamide [mitochondrion] + NAD [mitochondrion] -> H+ [mitochondrion] + lipoamide [mitochondrion] + NADH [mitochondrion] | several | 1.2.4.2, 1.4.4.2, 1.8.1.4, 2.1.2.10, 2.3.1.61 | YALI0E00242g and YALI0F02849g and YALI0D20768g and YALI0A09856g | -
y000832: oxoglutarate dehydrogenase (lipoamide) | 0.0486757 prot_Q6C3M8 [cytoplasm] + 0.0208967 prot_Q6C5L8 [cytoplasm] + 0.0227204 prot_Q6C8C6 [cytoplasm] + 2-oxoglutarate [mitochondrion] + H+ [mitochondrion] + lipoamide [mitochondrion] -> CO2 [mitochondrion] + S(8)-succinyldihydrolipoamide [mitochondrion] | several | 1.2.4.2, 1.8.1.4, 2.3.1.61 | YALI0E16929g and YALI0D20768g and YALI0E33517g | 10224250
y000831: oxoglutarate dehydrogenase (dihydrolipoamide S-succinyltransferase) | 3.94079 prot_Q6C3M8 [cytoplasm] + 1.6918 prot_Q6C5L8 [cytoplasm] + 1.83945 prot_Q6C8C6 [cytoplasm] + CoA [mitochondrion] + S(8)-succinyldihydrolipoamide [mitochondrion] -> dihydrolipoamide [mitochondrion] + succinyl-CoA [mitochondrion] | several | 1.2.4.2, 1.8.1.4, 2.3.1.61 | YALI0E16929g and YALI0D20768g and YALI0E33517g | 2178788
y000506: glycine-cleavage complex (lipoylprotein) | 3.34138 prot_Q6C340 [cytoplasm] + 1.44593 prot_Q6C7J7 [cytoplasm] + 4.03215 prot_Q6C8C6 [cytoplasm] + 8.24963 prot_Q6CHE0 [cytoplasm] + H+ [mitochondrion] + L-glycine [mitochondrion] + lipoylprotein [mitochondrion] -> CO2 [mitochondrion] + S(8)-aminomethyldihydrolipoylprotein [mitochondrion] | several | 1.4.4.2, 1.8.1.4, 2.1.2.10 | YALI0E00242g and YALI0F02849g and YALI0D20768g and YALI0A09856g | -
y000507: glycine-cleavage complex (lipoylprotein) | 3.41573 prot_Q6C340 [cytoplasm] + 1.47811 prot_Q6C7J7 [cytoplasm] + 4.12186 prot_Q6C8C6 [cytoplasm] + 8.43319 prot_Q6CHE0 [cytoplasm] + S(8)-aminomethyldihydrolipoylprotein [mitochondrion] + THF [mitochondrion] -> 5,10-methylenetetrahydrofolate [mitochondrion] + ammonium [mitochondrion] + dihydrolipoylprotein [mitochondrion] | several | 1.4.4.2, 1.8.1.4, 2.1.2.10 | YALI0E00242g and YALI0F02849g and YALI0D20768g and YALI0A09856g | -
y000508: glycine-cleavage complex (lipoylprotein) | 0.0135923 prot_Q6C340 [cytoplasm] + 0.00588184 prot_Q6C7J7 [cytoplasm] + 0.0164022 prot_Q6C8C6 [cytoplasm] + 0.0335583 prot_Q6CHE0 [cytoplasm] + dihydrolipoylprotein [mitochondrion] + NAD [mitochondrion] -> H+ [mitochondrion] + lipoylprotein [mitochondrion] + NADH [mitochondrion] | several | 1.4.4.2, 1.8.1.4, 2.1.2.10 | YALI0E00242g and YALI0F02849g and YALI0D20768g and YALI0A09856g | -
y000891: phosphoglycerate dehydrogenase | 1.23369 prot_Q6C284 + 3-phosphoglycerate + NAD -> 3-phospho-hydroxypyruvate + H+ + NADH | cytoplasm | 1.1.1.399, 1.1.1.95 | YALI0F09966g | 12525494
y000918: phosphoserine transaminase | 0.967983 prot_Q6C2N1 + 3-phospho-hydroxypyruvate + L-glutamate -> 2-oxoglutarate + 3-phospho-serine | cytoplasm | 2.6.1.52 | YALI0F06468g | 8017107
y000917: phosphoserine phosphatase (L-serine) | 0.0823074 prot_Q6CDX6 + 3-phospho-serine + H2O -> L-serine + phosphate | cytoplasm | 3.1.3.3 | YALI0B20438g | 1326413
y000893: phosphoglycerate mutase | 0.0144439 prot_Q6CFX7 + 3-phosphoglycerate -> 2-phospho-D-glyceric acid | cytoplasm | 5.4.2.11 | YALI0B02728g | 3033435
y000893_REV: phosphoglycerate mutase (reversible) | 1.21443 prot_Q6CFX7 + 2-phospho-D-glyceric acid -> 3-phosphoglycerate | cytoplasm | 5.4.2.11 | YALI0B02728g | 3033435